One subsystem of 378_genome (pavan-kumar-s/community_modelling), a genome-scale metabolic model of an organism or community that the file does not name: 4 reactions and 3 genes.

- Adenylosuccinate <-> AMP + Fumarate in the cytosol. N6-(1,2-dicarboxyethyl)AMP AMP-lyase (fumarate-forming) (EC 4.3.2.2), encoded by NODE_3_314046_312709. KEGG R01083; MetaNetX MNXR95493.
- SAICAR <-> H+ + Fumarate + AICAR in the cytosol. 1-(5'-Phosphoribosyl)-5-amino-4-(N-succinocarboxamide)-imidazole AMP-lyase (EC 4.3.2.2), encoded by NODE_3_314046_312709. MetaNetX MNXR95494.
- H2O + IMP <-> FAICAR in the cytosol. IMP 1,2-hydrolase (decyclizing) (EC 3.5.4.10), encoded by NODE_1_1975861_1974359. KEGG R01127; MetaNetX MNXR100783.
- ATP + L-Aspartate + 5'-Phosphoribosyl-4-carboxy-5-aminoimidazole -> H+ + ADP + Phosphate + SAICAR in the cytosol. 1-(5-Phosphoribosyl)-5-amino-4-carboxyimidazole:L-aspartate ligase (ADP-forming) (EC 6.3.2.6), encoded by NODE_1_2079669_2080604. MetaNetX MNXR103158.

Subsystem: inosine-5'-phosphate biosynthesis III